AGORA2 Escherichia coli P0298942 4, a genome-scale metabolic model of Escherichia coli P0298942 4: subsystems with one or two reactions

Carbon fixation pathways in prokaryotes
- 3-hydroxypropanoyl-CoA(4-) <=> Water + acryloyl-CoA(4-) in the cytosol. 3-Hydroxypropionyl-CoA hydro-lyase, encoded by ECP02989424_RS14905 or ECP02989424_RS22970.

Benzoate degradation
- Coenzyme A + 3-Oxoadipyl-CoA => Acetyl-CoA + Succinyl-CoA in the cytosol. 3-oxoadipyl-CoA thiolase (EC 2.3.1.174), no gene assigned.

Aminobenzoate degradation
- 4-nitrophenyl phosphate(2-) + Water => proton + hydrogenphosphate + 4-Hydroxynitrobenzene, p-Nitrophenol in the cytosol. 4-Nitrophenyl phosphate phosphohydrolase (EC 3.1.3.1, 3.1.3.2, 3.1.3.41), encoded by ECP02989424_RS03755.
- Benzamide + Water => benzoate + Ammonium in the cytosol. Acylamide aminohydrolase (EC 3.5.1.4), encoded by ECP02989424_RS03055.

Beta-alanine metabolism
- 4-Aminobutanal + Water + Nicotinamide adenine dinucleotide => 4-Aminobutanoate + 2 proton + Nicotinamide adenine dinucleotide - reduced in the cytosol. Aminobutyraldehyde Dehydrogenase (EC 1.2.1.-, 1.2.1.19, 1.2.1.3), encoded by ECP02989424_RS12560.
- L-aspartate + proton => beta-alanine + Carbon dioxide in the cytosol. Aspartate 1-Decarboxylase (EC 4.1.1.11, 4.1.1.15), encoded by 1125640.3.470.peg.

Transport, extracellular
- Benzamide [extracellular space] <=> Benzamide [periplasm]. Benzamide diffusion extracellular to periplasm, no gene assigned.

Biosynthesis of siderophore group nonribosomal peptides
- Water + Isochorismate => 2,3-Dihydro-2,3-dihydroxybenzoate + Pyruvate in the cytosol. isochorismatase (EC 3.3.2.1), encoded by ECP02989424_RS04885.
- 2,3-Dihydro-2,3-dihydroxybenzoate + Nicotinamide adenine dinucleotide <=> 2,3-Dihydroxybenzoate + proton + Nicotinamide adenine dinucleotide - reduced in the cytosol. 2,3-dihydro-2,3-dihydroxybenzoate dehydrogenase (EC 1.3.1.28), encoded by ECP02989424_RS04890.

Nucleotide sugar metabolism
- dTTP + D-Glucose 1-phosphate + proton => dTDP-glucose(2-) + Diphosphate in the cytosol. Glucose-1-Phosphate Thymidylyltransferase (EC 2.7.7.24), encoded by ECP02989424_RS22675 or ECP02989424_RS03635 or ECP02989424_RS13310.
- dTDP-glucose(2-) => dTDP-4-dehydro-6-deoxy-alpha-D-glucose(2-) + Water in the cytosol. DTDPglucose 4, 6-Dehydratase (EC 4.2.1.46), encoded by ECP02989424_RS22670 or ECP02989424_RS13320.

Heparan sulfate degradation
- Water + Lactulose => D-Fructose + D-Galactose in the cytosol. B-galactosidase (Lactulose), encoded by 1125640.3.684_12.peg.

tRNA Charging
- L-Glutamyl-tRNA(Glu) + proton + Nicotinamide adenine dinucleotide phosphate - reduced => L-Glutamate 1-semialdehyde + Nicotinamide adenine dinucleotide phosphate + tRNA (Glu) in the cytosol. glutamyl-tRNA reductase (EC 1.2.1.70), encoded by ECP02989424_RS08450.
- ATP + L-glutamate + tRNA (Glu) => AMP + L-Glutamyl-tRNA(Glu) + Diphosphate in the cytosol. Glutamyl-tRNA synthetase (EC 6.1.1.17), encoded by ECP02989424_RS15150.

Miscellaneous
- Carbon dioxide + Water <=> proton + Bicarbonate in the cytosol. Carboxylic Acid Dissociation (EC 4.2.1.1), encoded by ECP02989424_RS03535 or ECP02989424_RS02465.

Squalene and cholesterol synthesis
- Isopentenyl diphosphate <=> Dimethylallyl diphosphate in the cytosol. Isopentenyl-Diphosphate D-Isomerase (EC 5.3.3.2), encoded by ECP02989424_RS17610.

Oxidative phosphorylation
- Water + Diphosphate => proton + 2 hydrogenphosphate in the cytosol. Inorganic Diphosphatase (EC 3.6.1.1), encoded by ECP02989424_RS25340.

Selenoamino acid metabolism
- ATP + Water + Selenide => AMP + hydrogenphosphate + Selenophosphate in the cytosol. Selenophosphate Synthase (EC 2.7.9.3), encoded by ECP02989424_RS11530.

Naphthalene degradation
- Naphthyl-2-methyl-succinic acid + Succinyl-CoA <=> Naphthyl-2-methyl-succinyl-CoA + Succinate in the cytosol. Acetyl-CoA:acetoacetyl-CoA transferase, alpha subunit (EC 2.8.3.8) (EC 2.8.3.-), encoded by (ECP02989424_RS11165 or ECP02989424_RS14275) and (ECP02989424_RS11165 or ECP02989424_RS14270).